Degradation of aromatic compounds - Nostoc sp. UHCC 0302
KEGG pathway nosz01220
Organism: Nostoc sp. UHCC 0302 (Prokaryotes > Bacteria > Cyanobacteriota > Nostoc)
The steps and any description are KEGG's general ones. This genome's genes are matched to them by orthology.
Only part of this genome's gene assignments is listed here.
Class: Pathway map

Reactions
- 1-Hydroxymethylnaphthalene => 1-Naphthaldehyde. 1-Hydroxymethylnaphthalene + NAD+ <=> 1-Naphthaldehyde + NADH + H+ (R06917, EC 1.1.1.1). Catalysed by alcohol dehydrogenase, propanol-preferring: WKK05_09700.
- (2-Naphthyl)methanol => 2-Naphthaldehyde. (2-Naphthyl)methanol + NAD+ <=> 2-Naphthaldehyde + NADH + H+ (R06927, EC 1.1.1.1). Catalysed by alcohol dehydrogenase, propanol-preferring: WKK05_09700.
